Pathway: Microbial metabolism in diverse environments - Stenotrophomonas cyclobalanopsidis
KEGG pathway scyc01120
Organism: Stenotrophomonas cyclobalanopsidis (Prokaryotes > Bacteria > other Gammaproteobacteria > Stenotrophomonas)
Derived from the reference map by orthology, which does not show that the pathway is active here.
Only part of this genome's gene assignments is listed here.
Class: Pathway map

## Methylcitrate cycle (module M00982, complete in this genome)
(1) Oxaloacetate + Propanoyl-CoA <=> 2-Methylcitrate. 2-Methylcitrate + CoA <=> Propanoyl-CoA + Oxaloacetate + H2O (R00931, EC 2.3.3.5). Catalysed by 2-methylcitrate synthase: prpC (AB1723_09910).
(2) 2-Methylcitrate <=> 2-Methyl-trans-aconitate. 2-Methylcitrate <=> 2-Methyl-trans-aconitate + H2O (R11263, EC 4.2.1.117). Catalysed by 2-methylcitrate dehydratase (2-methyl-trans-aconitate forming): acnD (AB1723_09905).
(3) 2-Methyl-trans-aconitate <=> (Z)-But-2-ene-1,2,3-tricarboxylate (R11264, EC 5.3.3.-). Catalysed by 2-methylaconitate isomerase: prpF (AB1723_09890).
(4) (Z)-But-2-ene-1,2,3-tricarboxylate <=> (2S,3R)-3-Hydroxybutane-1,2,3-tricarboxylate. (2S,3R)-3-Hydroxybutane-1,2,3-tricarboxylate <=> (Z)-But-2-ene-1,2,3-tricarboxylate + H2O (R04425, EC 4.2.1.99). Catalysed by aconitate hydratase 2 / 2-methylisocitrate dehydratase: acnB (AB1723_05105); aconitate hydratase A / 2-methylisocitrate dehydratase: acnA (AB1723_05070).
(5) (2S,3R)-3-Hydroxybutane-1,2,3-tricarboxylate <=> Succinate. (2S,3R)-3-Hydroxybutane-1,2,3-tricarboxylate <=> Pyruvate + Succinate (R00409, EC 4.1.3.30). Catalysed by isocitrate/methylisocitrate lyase: aceA (AB1723_16410); methylisocitrate lyase: prpB (AB1723_09915).
(6) Succinate <=> Fumarate. Quinone + Succinate <=> Hydroquinone + Fumarate (R02164, EC 1.3.5.1). Catalysed by succinate dehydrogenase flavoprotein subunit: sdhA (AB1723_03760); succinate dehydrogenase cytochrome b subunit: sdhC (AB1723_03750); succinate dehydrogenase membrane anchor subunit: sdhD (AB1723_03755).
(7) Fumarate <=> (S)-Malate. (S)-Malate <=> Fumarate + H2O (R01082, EC 4.2.1.2). Catalysed by fumarate hydratase, class I: AB1723_07915.
(8) (S)-Malate <=> Oxaloacetate. (S)-Malate + Quinone <=> Oxaloacetate + Hydroquinone (R00361, EC 1.1.5.4). Catalysed by malate dehydrogenase (quinone): mqo (AB1723_01500).

## Pentose phosphate pathway, oxidative phase, glucose-6P => ribulose-5P (module M00006, complete in this genome)
(1) beta-D-Glucose 6-phosphate <=> D-Glucono-1,5-lactone 6-phosphate. beta-D-Glucose 6-phosphate + NADP+ <=> D-Glucono-1,5-lactone 6-phosphate + NADPH + H+ (R02736, EC 1.1.1.363, 1.1.1.49). Catalysed by glucose-6-phosphate 1-dehydrogenase: zwf (AB1723_03730). Alternatively: beta-D-Glucose 6-phosphate + NAD+ <=> D-Glucono-1,5-lactone 6-phosphate + NADH + H+ (R10907, EC 1.1.1.363). Catalysed by glucose-6-phosphate 1-dehydrogenase: zwf.
(2) D-Glucono-1,5-lactone 6-phosphate <=> 6-Phospho-D-gluconate. D-Glucono-1,5-lactone 6-phosphate + H2O <=> 6-Phospho-D-gluconate (R02035, EC 3.1.1.31). Catalysed by 6-phosphogluconolactonase: pgl (AB1723_03720).
(3) 6-Phospho-D-gluconate <=> D-Ribulose 5-phosphate. 6-Phospho-D-gluconate + NADP+ <=> D-Ribulose 5-phosphate + CO2 + NADPH + H+ (R01528, EC 1.1.1.44). Catalysed by 6-phosphogluconate dehydrogenase: gnd (AB1723_11945). Alternatively: 6-Phospho-D-gluconate + NAD+ <=> D-Ribulose 5-phosphate + CO2 + NADH + H+ (R10221, EC 1.1.1.343). Catalysed by 6-phosphogluconate dehydrogenase: gnd.

## Pentose phosphate pathway, non-oxidative phase, fructose-6P => ribose-5P (module M00007, complete in this genome)
(1) D-Fructose 6-phosphate + D-Glyceraldehyde 3-phosphate <=> D-Erythrose 4-phosphate + D-Xylulose 5-phosphate (R01067, EC 2.2.1.1). Catalysed by transketolase: tkt (AB1723_10930).
(2) D-Erythrose 4-phosphate + D-Fructose 6-phosphate <=> Sedoheptulose 7-phosphate + D-Glyceraldehyde 3-phosphate. Reaction R08575.
(3) Sedoheptulose 7-phosphate + D-Glyceraldehyde 3-phosphate <=> D-Ribose 5-phosphate + D-Xylulose 5-phosphate (R01641, EC 2.2.1.1). Catalysed by transketolase: tkt.
(4) D-Xylulose 5-phosphate <=> D-Ribulose 5-phosphate. D-Ribulose 5-phosphate <=> D-Xylulose 5-phosphate (R01529, EC 5.1.3.1). Catalysed by ribulose-phosphate 3-epimerase: rpe (AB1723_13420).
(5) D-Ribulose 5-phosphate <=> D-Ribose 5-phosphate. D-Ribose 5-phosphate <=> D-Ribulose 5-phosphate (R01056, EC 5.3.1.6). Catalysed by ribose 5-phosphate isomerase A: rpiA (AB1723_11205).

## Entner-Doudoroff pathway, glucose-6P => glyceraldehyde-3P + pyruvate (module M00008, complete in this genome)
(1) beta-D-Glucose 6-phosphate <=> D-Glucono-1,5-lactone 6-phosphate. Reaction R02736 (zwf), as in step 1 of module M00006.
(2) D-Glucono-1,5-lactone 6-phosphate <=> 6-Phospho-D-gluconate. Reaction R02035 (pgl), as in step 2 of module M00006.
(3) 6-Phospho-D-gluconate <=> 2-Dehydro-3-deoxy-6-phospho-D-gluconate. 6-Phospho-D-gluconate <=> 2-Dehydro-3-deoxy-6-phospho-D-gluconate + H2O (R02036, EC 4.2.1.12). Catalysed by phosphogluconate dehydratase: edd (AB1723_03715).
(4) 2-Dehydro-3-deoxy-6-phospho-D-gluconate <=> D-Glyceraldehyde 3-phosphate + Pyruvate (R05605, EC 4.1.2.14). Catalysed by 2-dehydro-3-deoxyphosphogluconate aldolase / (4S)-4-hydroxy-2-oxoglutarate aldolase: eda (AB1723_03710), eda (AB1723_15530).

## Pentose phosphate pathway (Pentose phosphate cycle) (module M00004, partly present)
(1) beta-D-Glucose 6-phosphate <=> D-Glucono-1,5-lactone 6-phosphate. Reaction R02736 (zwf), as in step 1 of module M00006. Alternatively: Reaction R10907 (zwf), as in step 1 of module M00006.
(2) D-Glucono-1,5-lactone 6-phosphate <=> 6-Phospho-D-gluconate. Reaction R02035 (pgl), as in step 2 of module M00006.
(3) 6-Phospho-D-gluconate <=> D-Ribulose 5-phosphate. Reaction R01528 (gnd), as in step 3 of module M00006. Alternatively: Reaction R10221 (gnd), as in step 3 of module M00006.
(4) D-Ribulose 5-phosphate <=> D-Xylulose 5-phosphate. Reaction R01529 (rpe), as in step 4 of module M00007.
(5) From the product of step 3: D-Ribulose 5-phosphate <=> D-Ribose 5-phosphate. Reaction R01056 (rpiA), as in step 5 of module M00007.
(6) D-Ribose 5-phosphate + D-Xylulose 5-phosphate <=> Sedoheptulose 7-phosphate + D-Glyceraldehyde 3-phosphate. Reaction R01641 (tkt), as in step 3 of module M00007.
(7) Sedoheptulose 7-phosphate + D-Glyceraldehyde 3-phosphate <=> D-Erythrose 4-phosphate + D-Fructose 6-phosphate. Reaction R08575.
(8) D-Erythrose 4-phosphate + D-Xylulose 5-phosphate <=> D-Fructose 6-phosphate + D-Glyceraldehyde 3-phosphate. Reaction R01067 (tkt), as in step 1 of module M00007.
(9) D-Fructose 6-phosphate <=> alpha-D-Glucose 6-phosphate. alpha-D-Glucose 6-phosphate <=> D-Fructose 6-phosphate (R13199, EC 5.3.1.9). Catalysed by glucose-6-phosphate isomerase: pgi (AB1723_03680).
(10) alpha-D-Glucose 6-phosphate <=> beta-D-Glucose 6-phosphate (R02739, EC 5.3.1.9). Catalysed by glucose-6-phosphate isomerase: pgi.

## Reductive pentose phosphate cycle (Calvin cycle) (module M00165, partly present)
(1) CO2 + D-Ribulose 1,5-bisphosphate <=> 3-Phospho-D-glycerate. Reaction R00024.
(2) 3-Phospho-D-glycerate <=> 3-Phospho-D-glyceroyl phosphate. ATP + 3-Phospho-D-glycerate <=> ADP + 3-Phospho-D-glyceroyl phosphate (R01512, EC 2.7.2.3). Catalysed by phosphoglycerate kinase: AB1723_10855.
(3) 3-Phospho-D-glyceroyl phosphate <=> D-Glyceraldehyde 3-phosphate. D-Glyceraldehyde 3-phosphate + Orthophosphate + NAD+ <=> 3-Phospho-D-glyceroyl phosphate + NADH + H+ (R01061, EC 1.2.1.12). Catalysed by glyceraldehyde 3-phosphate dehydrogenase (phosphorylating): gap (AB1723_10870).
(4) D-Glyceraldehyde 3-phosphate <=> Glycerone phosphate (R01015, EC 5.3.1.1). Catalysed by triosephosphate isomerase (TIM): tpiA (AB1723_08810).
(5) D-Glyceraldehyde 3-phosphate + Glycerone phosphate <=> D-Fructose 1,6-bisphosphate. D-Fructose 1,6-bisphosphate <=> Glycerone phosphate + D-Glyceraldehyde 3-phosphate (R01068, EC 4.1.2.13). Catalysed by fructose-bisphosphate aldolase, class I: AB1723_10840.
(6) D-Fructose 1,6-bisphosphate <=> D-Fructose 6-phosphate. Reaction R00762.
(7) D-Fructose 6-phosphate + D-Glyceraldehyde 3-phosphate <=> D-Erythrose 4-phosphate + D-Xylulose 5-phosphate. Reaction R01067 (tkt), as in step 1 of module M00007.
(8) D-Erythrose 4-phosphate + Glycerone phosphate <=> Sedoheptulose 1,7-bisphosphate. Sedoheptulose 1,7-bisphosphate <=> Glycerone phosphate + D-Erythrose 4-phosphate (R01829, EC 4.1.2.13). Catalysed by fructose-bisphosphate aldolase, class I: AB1723_10840.
(9) From the product of step 7: D-Erythrose 4-phosphate + D-Fructose 6-phosphate <=> Sedoheptulose 7-phosphate + D-Glyceraldehyde 3-phosphate. Reaction R08575.
(10) From the product of step 8: Sedoheptulose 1,7-bisphosphate <=> Sedoheptulose 7-phosphate. Reaction R01845.
(11) Sedoheptulose 7-phosphate + D-Glyceraldehyde 3-phosphate <=> D-Ribose 5-phosphate + D-Xylulose 5-phosphate. Reaction R01641 (tkt), as in step 3 of module M00007.
(12) D-Ribose 5-phosphate <=> D-Ribulose 5-phosphate. Reaction R01056 (rpiA), as in step 5 of module M00007.
(13) From the product of step 11: D-Xylulose 5-phosphate <=> D-Ribulose 5-phosphate. Reaction R01529 (rpe), as in step 4 of module M00007.
(14) D-Ribulose 5-phosphate <=> D-Ribulose 1,5-bisphosphate. Reaction R01523.

## C4-dicarboxylic acid cycle, NADP - malic enzyme type (module M00172, partly present)
(1) Phosphoenolpyruvate <=> Oxaloacetate. Orthophosphate + Oxaloacetate <=> H2O + Phosphoenolpyruvate + CO2 (R00345, EC 4.1.1.31). Catalysed by phosphoenolpyruvate carboxylase: ppc (AB1723_18785).
(2) Oxaloacetate <=> (S)-Malate. Reaction R00343.
(3) (S)-Malate <=> Pyruvate + CO2. (S)-Malate + NADP+ <=> Pyruvate + CO2 + NADPH + H+ (R00216, EC 1.1.1.40). Catalysed by malate dehydrogenase (oxaloacetate-decarboxylating)(NADP+): AB1723_11525.
(4) Pyruvate <=> Phosphoenolpyruvate. Reaction R00206.

## Further reactions
- Acetyl-CoA <=> Malonyl-CoA. ATP + Acetyl-CoA + HCO3- <=> ADP + Orthophosphate + Malonyl-CoA (R00742, EC 6.4.1.2). Catalysed by acetyl-CoA carboxylase, biotin carboxylase subunit: accC (AB1723_12930); acetyl-CoA carboxylase carboxyl transferase subunit beta: accD (AB1723_08840); acetyl-CoA carboxylase biotin carboxyl carrier protein: accB (AB1723_12925).
- Acetoacetyl-CoA <=> Acetyl-CoA. 2 Acetyl-CoA <=> CoA + Acetoacetyl-CoA (R00238, EC 2.3.1.9). Catalysed by acetyl-CoA C-acetyltransferase: AB1723_16085.
- Succinate <=> Succinyl-CoA. ATP + Succinate + CoA <=> ADP + Orthophosphate + Succinyl-CoA (R00405, EC 6.2.1.5). Catalysed by succinyl-CoA synthetase alpha subunit: sucD (AB1723_10640); succinyl-CoA synthetase beta subunit: sucC (AB1723_10645).
- Isocitrate <=> cis-Aconitate. Isocitrate <=> cis-Aconitate + H2O (R01900, EC 4.2.1.3). Catalysed by aconitate hydratase 2 / 2-methylisocitrate dehydratase: acnB; aconitate hydratase A / 2-methylisocitrate dehydratase: acnA.
- cis-Aconitate <=> Citrate. Citrate <=> cis-Aconitate + H2O (R01325, EC 4.2.1.3). Catalysed by aconitate hydratase 2 / 2-methylisocitrate dehydratase: acnB; aconitate hydratase A / 2-methylisocitrate dehydratase: acnA.
- Oxaloacetate + Acetyl-CoA <=> Citrate. Citrate + CoA <=> Acetyl-CoA + H2O + Oxaloacetate (R00351, EC 2.3.3.5). Catalysed by 2-methylcitrate synthase: prpC.
- 2-Oxoglutarate <=> L-Glutamate. L-Glutamate + NADP+ + H2O <=> 2-Oxoglutarate + Ammonia + NADPH + H+ (R00248, EC 1.4.1.13). Catalysed by glutamate synthase (NADPH) large chain: gltB (AB1723_15800).
- 5-Oxopentanoate <=> Glutarate. 5-Oxopentanoate + NAD+ + H2O <=> Glutarate + NADH + H+ (R02401, EC 1.2.1.20). Catalysed by succinate-semialdehyde dehydrogenase / glutarate-semialdehyde dehydrogenase: AB1723_17555.
- L-Lysine <=> D-Lysine (R00460, EC 5.1.1.10). Catalysed by amino-acid racemase: AB1723_08610.
- Glycine <=> L-Serine. 5,10-Methylenetetrahydrofolate + Glycine + H2O <=> Tetrahydrofolate + L-Serine (R00945, EC 2.1.2.1). Catalysed by glycine hydroxymethyltransferase: glyA (AB1723_18380).
- 2-Phospho-D-glycerate <=> Phosphoenolpyruvate. 2-Phospho-D-glycerate <=> Phosphoenolpyruvate + H2O (R00658, EC 4.2.1.11). Catalysed by enolase 1/2/3: eno (AB1723_03400).
- trans-Cinnamate <=> cis-3-(3-Carboxyethenyl)-3,5-cyclohexadiene-1,2-diol. trans-Cinnamate + Oxygen + NADH + H+ <=> cis-3-(3-Carboxyethenyl)-3,5-cyclohexadiene-1,2-diol + NAD+ (R06783, EC 1.14.12.19). Catalysed by 3-phenylpropionate/trans-cinnamate dioxygenase ferredoxin component: AB1723_01140.
- 3-Oxoadipyl-CoA <=> Succinyl-CoA. Succinyl-CoA + Acetyl-CoA <=> CoA + 3-Oxoadipyl-CoA (R00829, EC 2.3.1.174). Catalysed by 3-oxoadipyl-CoA thiolase: pcaF (AB1723_04215).
- Acetate <=> Acetyl-CoA. ATP + Acetate + CoA <=> AMP + Diphosphate + Acetyl-CoA (R00235, EC 6.2.1.1). Catalysed by acetyl-CoA synthetase: AB1723_13950.
- 10-Formyltetrahydrofolate <=> 5,10-Methenyltetrahydrofolate. 5,10-Methenyltetrahydrofolate + H2O <=> 10-Formyltetrahydrofolate + H+ (R01655, EC 3.5.4.9). Catalysed by methylenetetrahydrofolate dehydrogenase (NADP+) / methenyltetrahydrofolate cyclohydrolase: folD (AB1723_04425).
- 5,10-Methenyltetrahydrofolate <=> 5,10-Methylenetetrahydrofolate. 5,10-Methylenetetrahydrofolate + NADP+ <=> 5,10-Methenyltetrahydrofolate + NADPH (R01220, EC 1.5.1.5). Catalysed by methylenetetrahydrofolate dehydrogenase (NADP+) / methenyltetrahydrofolate cyclohydrolase: folD.
- L-Aspartate <=> 4-Phospho-L-aspartate. ATP + L-Aspartate <=> ADP + 4-Phospho-L-aspartate (R00480, EC 2.7.2.4). Catalysed by bifunctional aspartokinase / homoserine dehydrogenase 1: thrA (AB1723_04710).
- 2-Dehydro-3-deoxy-D-gluconate <=> 2-Dehydro-3-deoxy-6-phospho-D-gluconate. ATP + 2-Dehydro-3-deoxy-D-gluconate <=> ADP + 2-Dehydro-3-deoxy-6-phospho-D-gluconate (R01541, EC 2.7.1.45). Catalysed by 2-dehydro-3-deoxygluconokinase: AB1723_15535.
- 2-Oxo-2,3-dihydrofuran-5-acetate <=> 3-Oxoadipate. 2-Oxo-2,3-dihydrofuran-5-acetate + H2O <=> 3-Oxoadipate (R02991, EC 3.1.1.24). Catalysed by 3-oxoadipate enol-lactonase: pcaD (AB1723_04235).
- Acetaldehyde <=> Acetate. Acetaldehyde + NADP+ + H2O <=> Acetate + NADPH + H+ (R00711, EC 1.2.1.-). Catalysed by aldehyde dehydrogenase: adh (AB1723_15520).
- (S)-Malate <=> Glyoxylate. (S)-Malate + CoA <=> Acetyl-CoA + H2O + Glyoxylate (R00472, EC 2.3.3.9). Catalysed by malate synthase: aceB (AB1723_16405).
- Pyruvate <=> Phosphoenolpyruvate. ATP + Pyruvate <=> ADP + Phosphoenolpyruvate (R00200, EC 2.7.1.40). Catalysed by pyruvate kinase: pyk (AB1723_10845).
- Pyruvate <=> Acetyl-CoA. Pyruvate + CoA + NAD+ <=> Acetyl-CoA + CO2 + NADH + H+ (R00209, EC 1.2.1.104). Catalysed by pyruvate dehydrogenase E1 component: aceE (AB1723_17460); dihydrolipoyl dehydrogenase: lpdA (AB1723_12390), AB1723_17550; pyruvate dehydrogenase E2 component (dihydrolipoyllysine-residue acetyltransferase): aceF (AB1723_12395).
- Succinate semialdehyde <=> Succinate. Succinate semialdehyde + NAD+ + H2O <=> Succinate + NADH + H+ (R00713, EC 1.2.1.16). Catalysed by succinate-semialdehyde dehydrogenase / glutarate-semialdehyde dehydrogenase: AB1723_17555.
- Succinate semialdehyde <=> Succinate. Succinate semialdehyde + NADP+ + H2O <=> Succinate + NADPH + H+ (R00714, EC 1.2.1.16, 1.2.1.79). Catalysed by succinate-semialdehyde dehydrogenase / glutarate-semialdehyde dehydrogenase: AB1723_17555.
- L-Glutamate <=> L-Glutamine. 2 L-Glutamate + NADP+ <=> L-Glutamine + 2-Oxoglutarate + NADPH + H+ (R00114, EC 1.4.1.13). Catalysed by glutamate synthase (NADPH) large chain: gltB.
- L-Glutamate <=> 2-Oxoglutarate. L-Glutamate + NAD+ + H2O <=> 2-Oxoglutarate + Ammonia + NADH + H+ (R00243, EC 1.4.1.2). Catalysed by glutamate dehydrogenase: AB1723_07685.
- 2-Oxoglutarate <=> Succinyl-CoA. 2-Oxoglutarate + CoA + NAD+ <=> Succinyl-CoA + CO2 + NADH + H+ (R08549, EC 1.2.1.105). Catalysed by dihydrolipoyl dehydrogenase: lpdA, AB1723_17550; 2-oxoglutarate dehydrogenase E2 component (dihydrolipoamide succinyltransferase): sucB (AB1723_07815).
- L-Glutamate <=> L-Glutamyl-tRNA(Glu). tRNA(Glu) + L-Glutamate + ATP <=> L-Glutamyl-tRNA(Glu) + Diphosphate + AMP (R05578, EC 6.1.1.17). Catalysed by glutamyl-tRNA synthetase: gltX (AB1723_02200).
- L-Glutamyl-tRNA(Glu) <=> (S)-4-Amino-5-oxopentanoate. L-Glutamyl-tRNA(Glu) + NADPH + H+ <=> (S)-4-Amino-5-oxopentanoate + tRNA(Glu) + NADP+ (R04109, EC 1.2.1.70). Catalysed by glutamyl-tRNA reductase: hemA (AB1723_19170).
- (S)-4-Amino-5-oxopentanoate <=> 5-Aminolevulinate. 5-Aminolevulinate <=> (S)-4-Amino-5-oxopentanoate (R02272, EC 5.4.3.8). Catalysed by glutamate-1-semialdehyde 2,1-aminomutase: hemL (AB1723_11230).
- 5-Aminolevulinate <=> Porphobilinogen. 2 5-Aminolevulinate <=> Porphobilinogen + 2 H2O (R00036, EC 4.2.1.24). Catalysed by porphobilinogen synthase: hemB (AB1723_14265).
- Porphobilinogen <=> Hydroxymethylbilane. 4 Porphobilinogen + H2O <=> Hydroxymethylbilane + 4 Ammonia (R00084, EC 2.5.1.61). Catalysed by hydroxymethylbilane synthase: hemC (AB1723_12435).
- Hydroxymethylbilane <=> Uroporphyrinogen III. Hydroxymethylbilane <=> Uroporphyrinogen III + H2O (R03165, EC 4.2.1.75). Catalysed by uroporphyrinogen-III synthase: AB1723_16100.
- Isocitrate <=> Glyoxylate. Isocitrate <=> Succinate + Glyoxylate (R00479, EC 4.1.3.1). Catalysed by isocitrate/methylisocitrate lyase: aceA.
- Isocitrate <=> 2-Oxoglutarate. Isocitrate + NAD+ <=> 2-Oxoglutarate + CO2 + NADH + H+ (R00709, EC 1.1.1.41). Catalysed by isocitrate dehydrogenase (NAD+): AB1723_00435.
- 3-Phospho-D-glycerate <=> 3-Phosphonooxypyruvate. 3-Phospho-D-glycerate + NAD+ <=> 3-Phosphonooxypyruvate + NADH + H+ (R01513, EC 1.1.1.95). Catalysed by D-3-phosphoglycerate dehydrogenase / 2-oxoglutarate reductase: serA (AB1723_04870).
- Hydrogen sulfide + O-Acetyl-L-serine <=> Acetate + L-Cysteine. O-Acetyl-L-serine + Hydrogen sulfide <=> L-Cysteine + Acetate (R00897, EC 2.5.1.47). Catalysed by cysteine synthase: AB1723_12220.
- L-Serine <=> 5,10-Methylenetetrahydromethanopterin. L-Serine + 5,6,7,8-Tetrahydromethanopterin <=> 5,10-Methylenetetrahydromethanopterin + Glycine + H2O (R09099, EC 2.1.2.1). Catalysed by glycine hydroxymethyltransferase: glyA.
- 2-Phospho-D-glycerate <=> 3-Phospho-D-glycerate (R01518, EC 5.4.2.11). Catalysed by 2,3-bisphosphoglycerate-dependent phosphoglycerate mutase: gpmA (AB1723_02135).
- alpha-D-Glucose 6-phosphate <=> beta-D-Fructose 6-phosphate (R02740, EC 5.3.1.9). Catalysed by glucose-6-phosphate isomerase: pgi.
- Homogentisate <=> 4-Maleylacetoacetate. Homogentisate + Oxygen <=> 4-Maleylacetoacetate (R02519, EC 1.13.11.5). Catalysed by homogentisate 1,2-dioxygenase: hmgA (AB1723_13480).
- 4-Maleylacetoacetate <=> 4-Fumarylacetoacetate (R03181, EC 5.2.1.2). Catalysed by maleylacetoacetate isomerase: maiA (AB1723_17955).
- 3,4-Dihydroxybenzoate <=> 3-Carboxy-cis,cis-muconate. 3,4-Dihydroxybenzoate + Oxygen <=> 3-Carboxy-cis,cis-muconate (R01631, EC 1.13.11.3). Catalysed by protocatechuate 3,4-dioxygenase, alpha subunit: pcaG (AB1723_04225); protocatechuate 3,4-dioxygenase, beta subunit: pcaH (AB1723_04220).
- S-Formylglutathione <=> Formate. S-Formylglutathione + H2O <=> Formate + Glutathione (R00527, EC 3.1.2.12). Catalysed by S-formylglutathione hydrolase: fghA (AB1723_11705).
- 2-Dehydro-3-deoxy-D-gluconate <=> (4S)-4,6-Dihydroxy-2,5-dioxohexanoate. 2-Dehydro-3-deoxy-D-gluconate + NAD+ <=> (4S)-4,6-Dihydroxy-2,5-dioxohexanoate + NADH + H+ (R01542, EC 1.1.1.127). Catalysed by 2-dehydro-3-deoxy-D-gluconate 5-dehydrogenase: kduD (AB1723_15615).
- L-Aspartate 4-semialdehyde <=> (2S,4S)-4-Hydroxy-2,3,4,5-tetrahydrodipicolinate. L-Aspartate 4-semialdehyde + Pyruvate <=> (2S,4S)-4-Hydroxy-2,3,4,5-tetrahydrodipicolinate + H2O (R10147, EC 4.3.3.7). Catalysed by 4-hydroxy-tetrahydrodipicolinate synthase: dapA (AB1723_03630).
- Xanthine <=> Urate. Xanthine + NAD+ + H2O <=> Urate + NADH + H+ (R02103, EC 1.17.1.4). Catalysed by xanthine dehydrogenase YagR molybdenum-binding subunit: paoC (AB1723_06225); xanthine dehydrogenase YagT iron-sulfur-binding subunit: paoA (AB1723_06215).
- Acrylic acid <=> Acrylamide. Acrylic acid + Ammonia <=> Acrylamide + H2O (R05551, EC 3.5.1.4). Catalysed by amidase: AB1723_00230.
- 3'-Phosphoadenylyl sulfate <=> Adenylyl sulfate. 3'-Phosphoadenylyl sulfate + H2O <=> Adenylyl sulfate + Orthophosphate (R00508, EC 3.1.3.7). Catalysed by 3'(2'), 5'-bisphosphate nucleotidase: cysQ (AB1723_10155).
- O-Succinyl-L-homoserine + Hydrogen sulfide <=> L-Homocysteine + Succinate (R01288, EC 2.5.1.48). Catalysed by cystathionine gamma-synthase: AB1723_10010.
- Thiosulfate <=> Sulfite. Thiosulfate + Cyanide ion <=> Sulfite + Thiocyanate (R01931, EC 2.8.1.1). Catalysed by thiosulfate/3-mercaptopyruvate sulfurtransferase: AB1723_02755.
- D-Glucose 1-phosphate <=> UDP-glucose. UTP + D-Glucose 1-phosphate <=> Diphosphate + UDP-glucose (R00289, EC 2.7.7.9). Catalysed by UTP--glucose-1-phosphate uridylyltransferase: galU (AB1723_04360).
- (R)-Lactate <=> Pyruvate. (R)-Lactate + NAD+ <=> Pyruvate + NADH + H+ (R00704, EC 1.1.1.28). Catalysed by D-lactate dehydrogenase (quinone): dld (AB1723_06870).
- Ethanol <=> Acetaldehyde. Ethanol + NAD+ <=> Acetaldehyde + NADH + H+ (R00754, EC 1.1.1.1). Catalysed by alcohol dehydrogenase, propanol-preferring: adhP (AB1723_15515).
- D-Fructose 1-phosphate <=> Glycerone phosphate. D-Fructose 1-phosphate <=> Glycerone phosphate + D-Glyceraldehyde (R02568, EC 4.1.2.13). Catalysed by fructose-bisphosphate aldolase, class I: AB1723_10840.
- Butanoyl-CoA <=> Crotonoyl-CoA. Butanoyl-CoA + NAD+ <=> Crotonoyl-CoA + NADH + H+ (R01171, EC 1.3.1.44). Catalysed by enoyl-[acyl-carrier protein] reductase / trans-2-enoyl-CoA reductase (NAD+): fabV (AB1723_04140).
- Pyridoxamine <=> Pyridoxal. Pyridoxamine + H2O + Oxygen <=> Pyridoxal + Ammonia + Hydrogen peroxide (R01710, EC 1.4.3.5). Catalysed by pyridoxamine 5'-phosphate oxidase: pdxH (AB1723_09930).
- Pyridoxine <=> Pyridoxal. Pyridoxine + Oxygen <=> Pyridoxal + Hydrogen peroxide (R01711, EC 1.4.3.5). Catalysed by pyridoxamine 5'-phosphate oxidase: pdxH.
- O-Phospho-L-homoserine <=> L-Threonine. O-Phospho-L-homoserine + H2O <=> L-Threonine + Orthophosphate (R01466, EC 4.2.3.1). Catalysed by threonine synthase: thrC (AB1723_04720).
- L-Homoserine <=> L-Aspartate 4-semialdehyde. L-Homoserine + NAD+ <=> L-Aspartate 4-semialdehyde + NADH + H+ (R01773, EC 1.1.1.3). Catalysed by homoserine dehydrogenase: AB1723_10005; bifunctional aspartokinase / homoserine dehydrogenase 1: thrA.
- L-Homoserine <=> L-Aspartate 4-semialdehyde. L-Homoserine + NADP+ <=> L-Aspartate 4-semialdehyde + NADPH + H+ (R01775, EC 1.1.1.3). Catalysed by homoserine dehydrogenase: AB1723_10005; bifunctional aspartokinase / homoserine dehydrogenase 1: thrA.
- N-Succinyl-LL-2,6-diaminoheptanedioate <=> LL-2,6-Diaminoheptanedioate. N-Succinyl-LL-2,6-diaminoheptanedioate + H2O <=> Succinate + LL-2,6-Diaminoheptanedioate (R02734, EC 3.5.1.18). Catalysed by succinyl-diaminopimelate desuccinylase: dapE (AB1723_02540).
- LL-2,6-Diaminoheptanedioate <=> meso-2,6-Diaminoheptanedioate (R02735, EC 5.1.1.7). Catalysed by diaminopimelate epimerase: dapF (AB1723_12115).
- 2-Carboxy-2,5-dihydro-5-oxofuran-2-acetate <=> 2-Oxo-2,3-dihydrofuran-5-acetate. 2-Carboxy-2,5-dihydro-5-oxofuran-2-acetate <=> 2-Oxo-2,3-dihydrofuran-5-acetate + CO2 (R03470, EC 4.1.1.44). Catalysed by 4-carboxymuconolactone decarboxylase: pcaC (AB1723_04240).
- O-Phospho-L-serine <=> 3-Phosphonooxypyruvate. O-Phospho-L-serine + 2-Oxoglutarate <=> 3-Phosphonooxypyruvate + L-Glutamate (R04173, EC 2.6.1.52). Catalysed by phosphoserine aminotransferase: serC (AB1723_07415).
- 2,3,4,5-Tetrahydrodipicolinate <=> (2S,4S)-4-Hydroxy-2,3,4,5-tetrahydrodipicolinate. 2,3,4,5-Tetrahydrodipicolinate + NAD+ + H2O <=> (2S,4S)-4-Hydroxy-2,3,4,5-tetrahydrodipicolinate + NADH + H+ (R04198, EC 1.17.1.8). Catalysed by 4-hydroxy-tetrahydrodipicolinate reductase: dapB (AB1723_04940).
- 2,3,4,5-Tetrahydrodipicolinate <=> (2S,4S)-4-Hydroxy-2,3,4,5-tetrahydrodipicolinate. 2,3,4,5-Tetrahydrodipicolinate + NADP+ + H2O <=> (2S,4S)-4-Hydroxy-2,3,4,5-tetrahydrodipicolinate + NADPH + H+ (R04199, EC 1.17.1.8). Catalysed by 4-hydroxy-tetrahydrodipicolinate reductase: dapB.
- 2,3,4,5-Tetrahydrodipicolinate <=> N-Succinyl-2-L-amino-6-oxoheptanedioate. Succinyl-CoA + 2,3,4,5-Tetrahydrodipicolinate + H2O <=> CoA + N-Succinyl-2-L-amino-6-oxoheptanedioate (R04365, EC 2.3.1.117). Catalysed by 2,3,4,5-tetrahydropyridine-2,6-dicarboxylate N-succinyltransferase: dapD (AB1723_02530).
- trans-3-Chloro-2-propene-1-ol <=> trans-3-Chloroallyl aldehyde. trans-3-Chloro-2-propene-1-ol + NAD+ <=> trans-3-Chloroallyl aldehyde + NADH + H+ (R05233, EC 1.1.1.1). Catalysed by alcohol dehydrogenase, propanol-preferring: adhP.
- cis-3-Chloro-2-propene-1-ol <=> cis-3-Chloroallyl aldehyde. cis-3-Chloro-2-propene-1-ol + NAD+ <=> cis-3-Chloroallyl aldehyde + NADH + H+ (R05234, EC 1.1.1.1). Catalysed by alcohol dehydrogenase, propanol-preferring: adhP.
- Phenylpropanoate <=> cis-3-(Carboxy-ethyl)-3,5-cyclo-hexadiene-1,2-diol. Phenylpropanoate + Oxygen + NADH + H+ <=> cis-3-(Carboxy-ethyl)-3,5-cyclo-hexadiene-1,2-diol + NAD+ (R06782, EC 1.14.12.19). Catalysed by 3-phenylpropionate/trans-cinnamate dioxygenase ferredoxin component: AB1723_01140.
- 1-Hydroxymethylnaphthalene <=> 1-Naphthaldehyde. 1-Hydroxymethylnaphthalene + NAD+ <=> 1-Naphthaldehyde + NADH + H+ (R06917, EC 1.1.1.1). Catalysed by alcohol dehydrogenase, propanol-preferring: adhP.
- (2-Naphthyl)methanol <=> 2-Naphthaldehyde. (2-Naphthyl)methanol + NAD+ <=> 2-Naphthaldehyde + NADH + H+ (R06927, EC 1.1.1.1). Catalysed by alcohol dehydrogenase, propanol-preferring: adhP.
- 2-Phenylacetamide <=> Phenylacetic acid. 2-Phenylacetamide + H2O <=> Phenylacetic acid + Ammonia (R02540, EC 3.5.1.4). Catalysed by amidase: AB1723_00230.
- Benzamide <=> Benzoate. Benzamide + H2O <=> Benzoate + Ammonia (R05590, EC 3.5.1.4). Catalysed by amidase: AB1723_00230.
- Trinitrotoluene <=> 4-Hydroxylamino-2,6-dinitrotoluene. Trinitrotoluene + 2 NADPH + 2 H+ <=> 4-Hydroxylamino-2,6-dinitrotoluene + 2 NADP+ + H2O (R08014, EC 1.-.-.-). Catalysed by N-ethylmaleimide reductase: AB1723_06895.
- Trinitrotoluene <=> 4-Hydroxylamino-2,6-dinitrotoluene. Trinitrotoluene + 2 NADH + 2 H+ <=> 4-Hydroxylamino-2,6-dinitrotoluene + 2 NAD+ + H2O (R08017, EC 1.-.-.-). Catalysed by N-ethylmaleimide reductase: AB1723_06895.
- Trinitrotoluene <=> 2-Hydroxylamino-4,6-dinitrotoluene. Trinitrotoluene + 2 NADH + 2 H+ <=> 2-Hydroxylamino-4,6-dinitrotoluene + 2 NAD+ + H2O (R08042, EC 1.-.-.-). Catalysed by N-ethylmaleimide reductase: AB1723_06895.
- Methanesulfonic acid <=> Sulfite. Methanesulfonic acid + Reduced FMN + Oxygen <=> FMN + Sulfite + H2O + Formaldehyde (R10206, EC 1.14.14.34, 1.14.14.5). Catalysed by FMN reductase: msuE (AB1723_16150).

## Modules complete in this genome
- Pentose phosphate pathway, oxidative phase, glucose-6P => ribulose-5P (M00006)
- Pentose phosphate pathway, non-oxidative phase, fructose-6P => ribose-5P (M00007)
- Entner-Doudoroff pathway, glucose-6P => glyceraldehyde-3P + pyruvate (M00008)
- Methylcitrate cycle (M00982)
